Exchange and demand reactions in an organism or community that the file does not name
Subsystem of gapfilled_cpd15540_c0 (C-CoMP-STC/GEM-mit1002), a genome-scale metabolic model of an organism or community that the file does not name. It holds 1299 reactions.

Boundary reactions, extracellular, both ways: H+; Fumarate; Succinate; Pb; PPi; L-Proline; Na+; Cd2+; Cbl; Inosine; L-Glutamate; Cytidine; Ca2+; Cu2+; Thymidine; (R)-3-Hydroxybutanoate; NH3; Ni2+; K+; Glycerol; Phosphate; Deoxyadenosine; Uridine; Palmitate; D-Glucose; Deoxycytidine; Carnitine; Xylose; L-Aspartate; L-Alanine; XAN; Allantoin; Heme; D-Alanine; Galactose; Cytosine; Glycine; Thiamin; Acetoacetate; Butyrate; L-Lactate; Zn2+; Sulfate; BET; Myristic acid; Mn2+; Guanosine; Hg2+; Vitamin B12; Choline; Uracil; ocdca; Adenine; Calomide; H2O; Mg; fe3; O2; Methanol; CO2; Enterobactin; Fe-enterochlin.
Boundary reactions, cytosol, leaves the system: S-Adenosyl-4-methylthio-2-oxobutanoate; Biomass; glycogen(n-1); 5'-Deoxyadenosine; p-Cresol; ABEE; 2-Amino-4-hydroxy-6-hydroxymethyl-7-8-dihydropteridinediphosphate; PPi; H+; Dihydropteroate; ATP; Glycine; gamma-Glutamylcysteine; ADP; Phosphate; GSH; Lipoamide; 2-Methyl-1-hydroxypropyl-TPP; TPP; S-(2-Methylpropionyl)-dihydrolipoamide; IMP; PRPP; HYXN; Acetyl-CoA; L-Serine; CoA; O-Acetyl-L-serine; CMP; CDP; Fumarate; UDP-N-acetylglucosamine; Undecaprenyl-diphospho-N-acetylmuramoyl-L-alanyl-D-glutamyl-meso-2-6-diaminopimeloyl-D-alanyl-D-alanine; UDP; Undecaprenyl-diphospho-N-acetylmuramoyl--N-acetylglucosamine-L-ala-D-glu-meso-2-6-diaminopimeloyl-D-ala-D-ala; H2O; Isochorismate; Pyruvate; 2,3-Dihydroxy-2,3-dihydrobenzoate; fa6; AMP; fa6coa; L-Glutamate; L-Cysteine; dCDP; dCTP; Oxaloacetate; CO2; Phosphoenolpyruvate; 2-Hydroxyethyl-ThPP; S-Acetyldihydrolipoamide; Maltose; D-Glucose; dTDP-4-oxo-6-deoxy-D-glucose; dTDP-4-oxo-L-rhamnose; Myristoyl-ACP; Myristoyl-CoA; ACP; 2'-Deoxy-5-hydroxymethylcytidine-5'-diphosphate; 2'-Deoxy-5-hydroxymethylcytidine-5'-triphosphate; DNA replication; H2; Ubiquinone-8; Ubiquinol-8; 1-deoxy-D-xylulose5-phosphate; 3-Amino-2-oxopropyl phosphate; Pyridoxine phosphate; Oxalosuccinate; 2-Oxoglutarate; (S)-3-Hydroxyisobutyryl-CoA; 3-Hydroxyisobutyrate; CDP-1,2-diisohexadecanoylglycerol; Diisohexadecanoylphosphatidylserine; N2-Succinyl-L-ornithine; N-Succinyl-L-glutamate 5-semialdehyde; NAD; Betaine aldehyde; NADH; BET; Diisohexadecanoylphosphatidylglycerophosphate; Diisohexadecanoylphosphatidylglycerol; gly-asp-L; L-Aspartate; GTP; Sulfate; GDP; APS; dCMP; Adenylosuccinate; Cytidine; CTP; 4-phosphopantothenate; (R)-4'-Phosphopantothenoyl-L-cysteine; UDP-glucose; UDPglucuronate; L-Glutamyl 5-phosphate; O2; Catechol; 2-Hydroxymuconic semialdehyde; 10-Formyltetrahydrofolate; 10-Formyl-THF-L-glutamate; N-Acetyl-L-glutamate; Deoxycytidine; Succinate; D-fructose-6-phosphate; D-fructose-1,6-bisphosphate; 1-Acyl-sn-glycero-3-phosphoethanolamine hexadec-9-enoyl; Glycerophosphoethanolamine; hexadecenoate; 3-Oxopropanoate; Pb; L-histidinol-phosphate; imidazole acetol-phosphate; UroporphyrinogenI; CoproporphyrinogenI; Dihydroneopterin; Glycolaldehyde; 6-hydroxymethyl dihydropterin; NH3; H2O2; 7,8-Dihydroneopterin 3'-triphosphate; Dihydroneopterin phosphate; AICAR; 5-Amino-4-imidazolecarboxyamide; Glycerol-3-phosphate; CDP-1,2-diisopentadecanoylglycerol; Diisopentadecanoylphosphatidylglycerophosphate; FADH2; FAD; fa4coa; 1-anteisopentadecanoyl-sn-glycerol 3-phosphate; 1-tetradecanoyl-sn-glycerol 3-phosphate; 1,2-ditetradecanoyl-sn-glycerol 3-phosphate; 1,2-diisohexadecanoyl-sn-glycerol 3-phosphate; 2,3-Dihydroxy-isovalerate; 3-Methyl-2-oxobutanoate; (R)-3-Hydroxyoctanoyl-[acyl-carrier protein]; (2E)-Octenoyl-[acp]; fa11coa; 1-isoheptadecanoyl-sn-glycerol 3-phosphate; D-Ribulose5-phosphate; Formate; 3-4-dihydroxy-2-butanone4-phosphate; 12-methyl-3-hydroxy-tetra-decanoyl-ACP; 12-methyl-trans-tetra-dec-2-enoyl-ACP; Glycerone-phosphate; 2-Phenylacetamide; PACT; LACT; Galactose; Quinolinate.
Boundary reactions, cytosol, leaves the system: Iminoaspartate; S-(Hydroxymethyl)glutathione; S-Formylglutathione; 5-Methylthioadenosine; Adenine; 5-Methylthio-D-ribose; CDP-1,2-diisotetradecanoylglycerol; Diisotetradecanoylphosphatidylserine; D-Arabinose5-phosphate; Bis(5'-adenosyl) pentaphosphate; 8-methyl-3-hydroxy-decanoyl-ACP; 8-methyl-trans-dec-2-enoyl-ACP; D-Erythrose4-phosphate; 4-Phosphoerythronate; two disacharide linked murein units, tetrapeptide corsslinked tetrapeptide (A2pm->D-ala) (middle of chain); two linked disacharide tetrapeptide murein units (uncrosslinked, middle of chain); 3-Oxo-2-methylpropanoate; Propionyl-CoA; Orotidylic acid; UMP; 4-Methyl-5--2-phosphoethyl-thiazole; 4-Amino-2-methyl-5-diphosphomethylpyrimidine; Thiamine phosphate; 2-dodecanoyl-sn-glycerol 3-phosphate; ddca; NADP; 5-Methyltetrahydrofolate; NADPH; 5-10-Methylenetetrahydrofolate; S-Adenosyl-homocysteine; 5-Methyltetrahydropteroyltri-L-glutamate; S-Adenosyl-L-methionine; Tetrahydropteroyltri-L-glutamate; dATP; Uridine; dADP; 1,2-Diacyl-sn-glycerol ditetradec-7-enoyl; 1,2-ditetradec-7-enoyl-sn-glycerol 3-phosphate; XAN; XTP; XMP; 1,2-Dianteisoheptadecanoyl-sn-glycerol; 1,2-dianteisoheptadecanoyl-sn-glycerol 3-phosphate; Octodecanoyl-ACP; strcoa; Indoleglycerol phosphate; Glyceraldehyde3-phosphate; indol; 1-dodecanoyl-sn-glycerol 3-phosphate; Maltopentaose; Glucose-1-phosphate; Maltotetraose; Lipid A disaccharide; Lipid IV(A); UDP-MurNAc; L-alanine-D-glutamate-meso-2,6-diaminoheptanedioate-D-alanine; UDP-N-acetylmuramoyl-L-alanyl-D-gamma-glutamyl-meso-2,6-diaminopimelate-D-alanine; 3-Deoxy-D-manno-octulosonate8-phosphate; Gly-Phe; L-Phenylalanine; 4-Phospho-L-aspartate; L-Proline; Na+; CDP-1,2-ditetradec-7-enoylglycerol; 3-Hydroxy-L-kynurenine; L-Alanine; 3-Hydroxyanthranilate; Pyridoxamine phosphate; Pyridoxal phosphate; 2-octadec-11-enoyl-sn-glycerol 3-phosphate; octadecenoate; cAMP; Butyryl-ACP; Malonyl-acyl-carrierprotein-; 3-Oxohexanoyl-[acp]; L-Histidine; Urocanate; Hexanoyl-CoA; 3-Oxooctanoyl-CoA; 5-methyl-3-hydroxy-hexanoyl-ACP; 5-methyl-trans-hex-2-enoyl-ACP; Cd2+; H2S2O3; trdrd; Acetate; Sulfite; trdox; L-Glutamine; L-Asparagine; 2-Methylbutyryl-CoA; Tiglyl-CoA; CDP-1,2-ditetradecanoylglycerol; phosphatidylserine ditetradecanoyl; 3-Carboxy-1-hydroxypropyl-ThPP; S-Succinyldihydrolipoamide; Hexadecenoyl-ACP; Cbl; CDP-1,2-dihexadec-9-enoylglycerol; phosphatidylserine dihexadec-9-enoyl; Glycerophosphoglycerol; Glycerol; 2-Isopropylmalate; H2CO3; Holo-[carboxylase]; Carboxybiotin-carboxyl-carrier protein; H2S; Shikimate; 3-phosphoshikimate; Nicotinate ribonucleotide; Nicotinate D-ribonucleoside; Prephenate; p-hydroxyphenylpyruvate; D-Mannose1-phosphate; GDP-mannose; 3-phosphoadenylylsulfate; Octanoyl-CoA; (2E)-Octenoyl-CoA; 3MOP; 2-Methyl-1-hydroxybutyl-TPP; LL-2,6-Diaminopimelate; meso-2,6-Diaminopimelate; Guanosine 3',5'-bis(diphosphate); L-alanylglycine; Nitrite; Menaquinone 8; Menaquinol 8; Inosine; Porphobilinogen; Hydroxymethylbilane; Acetylphosphate; Hexanoyl-ACP; 3-oxooctanoyl-acp; phosphatidylethanolamine ditetradecanoyl; 2-Acyl-sn-glycero-3-phosphoethanolamine dodecanoyl; Dephospho-CoA; 2-Deoxy-D-gluconate; 3-Dehydro-2-deoxy-D-gluconate; ITP; Phosphoribosyl-ATP; 7-methyl-3-hydroxy-octanoyl-ACP; 7-methyl-trans-oct-2-enoyl-ACP; 2-Demethylmenaquinone 8; 2-Demethylmenaquinol 8; 1,3-Bisphospho-D-glycerate; Inositol 1-phosphate; L-Inositol; S-Dihydroorotate; Orotate; 5-Dehydro-4-deoxy-D-glucuronate; 2,5-Diketo-3-deoxy-D-gluconate.
Boundary reactions, cytosol, leaves the system: UroporphyrinogenIII; phosphatidylserine dioctadecanoyl; phosphatidylethanolamine dioctadecanoyl; (S)-3-Hydroxybutyryl-CoA; Acetoacetyl-CoA; Undecaprenylphosphate; UDPMurAc(oyl-L-Ala-D-gamma-Glu-L-Lys-D-Ala-D-Ala); MurAc(oyl-L-Ala-D-gamma-Glu-L-Lys-D-Ala-D-Ala)-diphospho- undecaprenol; Ca2+; DAHP; 5-Dehydroquinate; ADPglucose; Dodecanoyl-ACP; (2E)-Dodecenoyl-[acp]; Cu2+; Cob(I)yrinate diamide; Triphosphate; Adenosyl cobyrinate diamide; Tetrahydrofolate; L-Argininosuccinate; L-Arginine; Lauroyl-CoA; L-Histidinol; 1-octadec-11-enoyl-sn-glycerol 3-phosphate; Homogentisate; 4-Maleylacetoacetate; CDP-1,2-dianteisopentadecanoylglycerol; Dianteisopentadecanoylphosphatidylserine; (2E)-Dodecenoyl-CoA; GMP; Guanosine; dTDPglucose; Riboflavin; Reduced riboflavin; L-2-Lysophosphatidylethanolamine; UTP; Acetaldehyde; 2-C-methyl-D-erythritol4-phosphate; N-Acetyl-L-aspartate; Selenomethionine; Se-Adenosylselenomethionine; (R)-3-Hydroxybutanoyl-[acyl-carrier protein]; But-2-enoyl-[acyl-carrier protein]; 2,5-Diamino-6-(5'-triphosphoryl-3',4'-trihydroxy-2'-oxopentyl)- amino-4-oxopyrimidine; 4-(Phosphonooxy)-threonine; 2-Amino-3-oxo-4-phosphonooxybutyrate; Thymidine; TTP; dTDP; 2-methyl-3-hydroxy-butyryl-CoA; 2-Methylacetoacetyl-CoA; Chorismate; Anthranilate; Palmitoyllipoteichoic acid (n=24), linked, unsubstituted; Palmitoyllipoteichoic acid (n=24), linked, N-acetyl-D-glucosamine; gly-pro-L; dGTP; dGDP; Phosphatidylglycerophosphate dihexadec-9-enoyl; Phosphatidylglycerol dihexadec-9-enoyl; dGMP; Deoxyguanosine; fa4; Acetoacetyl-ACP; 2-Acyl-sn-glycero-3-phosphoethanolamine (n-C16:0); Palmitate; 3-Oxooctodecanoyl-ACP; 3-Hydroxyoctodecanoyl-ACP; (R)-3-Hydroxybutanoate; L-Histidinal; D-Ribulose 1,5-bisphosphate; 1,2-diisotetradecanoyl-sn-glycerol 3-phosphate; Dianteisopentadecanoylphosphatidylglycerophosphate; L-3-Cyanoalanine; gamma-Glutamyl-beta-cyanoalanine; 1-Acyl-sn-glycero-3-phosphoglycerol hexadec-9-enoyl; N-Acetyl-D-glucosamine(anhydrous)N-Acetylmuramyl-tetrapeptide; N-Acetyl-D-glucosamine; 1,6-anhydrous-N-Acetylmuramyl-tetrapeptide; 2-Acyl-sn-glycero-3-phosphoglycerol dodecanoyl; (R)-3-Hydroxyacyl-[acyl-carrier protein]; 2,5-Diamino-6-(5'-phosphoribosylamino)-4-pyrimidineone; Dihydrolipoamide; Isobutyryl-CoA; beta-D-Glucose 6-phosphate; L-Lactate; Phenylpyruvate; 2-Hydroxyphenylacetate; Ni2+; 1-hexadecanoyl-sn-glycerol 3-phosphate; O-Succinyl-L-homoserine; Homocysteine; HMA; (2E)-Tetradecenoyl-[acp]; Formamidopyrimidine nucleoside triphosphate; 2,5-Diaminopyrimidine nucleoside triphosphate; Octadecanoyl-ACP; 1-octadecanoyl-sn-glycerol 3-phosphate; 1,2-Diisopentadecanoyl-sn-glycerol; 1,2-diisopentadecanoyl-sn-glycerol 3-phosphate; 2-Methylcitrate; Glycerophosphocholine; Choline; Glyoxalate; Anteisopentadecanoyllipoteichoic acid (n=24), linked, unsubstituted; Anteisopentadecanoyllipoteichoic acid (n=24), linked, N-acetyl-D-glucosamine; CDP-1,2-dihexadecanoylglycerol; Phosphatidylglycerophosphate dihexadecanoyl; O-Acetyl-L-homoserine; K+; Decanoyl-ACP; 3-oxododecanoyl-acp; (S)-Hydroxydecanoyl-CoA; (2E)-Decenoyl-CoA; 2-Octaprenyl-3-methyl-5-hydroxy-6-methoxy-1,4-benzoquinone; HMG-CoA; 3-Methylglutaconyl-CoA; 5-10-Methenyltetrahydrofolate; hexadecanoyl-acp; Palmitoyl-CoA; 1,2-Diacyl-sn-glycerol dioctadec-11-enoyl; 1,2-dioctadec-11-enoyl-sn-glycerol 3-phosphate; KDO; L-Aspartate4-semialdehyde; Dihydrodipicolinate; 1,2-Diacyl-sn-glycerol dihexadecanoyl; 1,2-dihexadecanoyl-sn-glycerol 3-phosphate; (S)-3-Hydroxydodecanoyl-CoA; Glycerate; Tartronate semialdehyde; Gly-Tyr; L-Tyrosine; CDP-1,2-dioctadec-11-enoylglycerol; Phosphatidylglycerophosphate dioctadec-11-enoyl; 1-Pyrroline-5-carboxylate; 2-octadecanoyl-sn-glycerol 3-phosphate; ocdca; fa3coa; 1-isopentadecanoyl-sn-glycerol 3-phosphate; 3-oxotetradecanoyl-acp; Urate; Isocitrate; Isopentenyldiphosphate; all-trans-Hexaprenyl diphosphate; all-trans-Heptaprenyl diphosphate; N-Carbamoyl-L-aspartate; L-Methionine; Aminoacetone; 2-Oxopropanal; Succinyl-CoA.
Boundary reactions, cytosol, leaves the system: L-Homoserine; Guanosine 5'-triphosphate,3'-diphosphate; L-Malate; 2-Acyl-sn-glycero-3-phosphoethanolamine octadec-11-enoyl; IDP; tRNA-Glu; L-Glutamyl-tRNA-Glu; Heme; Farnesyldiphosphate; hemeO; Methylisocitrate; 3-Methyl-1-hydroxybutyl-TPP; S-(3-Methylbutanoyl)-dihydrolipoamide-E; FMN; Sedoheptulose 1,7-bisphosphate; Undecaprenyl-diphospho-N-acetylmuramoyl-(N-acetylglucosamine)-L-alanyl-D-glutamyl-L-lysyl-D-alanyl-D-alanine; Undecaprenyl-diphospho-N-acetylmuramoyl-(N-acetylglucosamine)-L-alanyl-D-glutaminyl-L-lysyl-D-alanyl-D-alanine; 5-Aminolevulinate; Malonyl-CoA; 1,2-dioctadecanoyl-sn-glycerol 3-phosphate; Gly-Gln; Benzamide; Benzoate; Phosphopantetheine; Deoxyadenosine; 1,6-anhydrous-N-Acetylmuramate; MurNAc 6-phosphate; Phosphoribosyl-AMP; phosphoribosylformiminoaicar-phosphate; 2-Keto-3-deoxy-6-phosphogluconate; Precorrin 2; Sirohydrochlorin; 2-Acyl-sn-glycero-3-phosphoethanolamine tetradecanoyl; Myristic acid; L-Isoleucine; 11-methyl-3-hydroxy-dodecanoyl-ACP; 11-methyl-trans-dodec-2-enoyl-ACP; Tetrahydrobiopterin; Dihydrobiopterin; (S)-3-Hydroxyhexadecanoyl-CoA; (2E)-Hexadecenoyl-CoA; Mevalonic acid; D-Glucosamine phosphate; 2,3-Dihydroxy-3-methylvalerate; (R)-3-Hydroxy-3-methyl-2-oxopentanoate; 4--1-D-Ribitylamino-5-aminouracil; 6-7-Dimethyl-8--1-D-ribityllumazine; Diisohexadecanoylphosphatidylethanolamine; S-Ribosylhomocysteine; ala-L-Thr-L; L-Threonine; 6-methyl-3-hydroxy-octanoyl-ACP; 6-methyl-trans-oct-2-enoyl-ACP; D-Alanine; D-Glutamate; 2-Oxobutyrate; 2-Acyl-sn-glycero-3-phosphoethanolamine (n-C18:0); L-Glutamate1-semialdehyde; ribose-5-phosphate; RNA transcription; 3-Dehydroshikimate; (2E)-Decenoyl-[acp]; Acrylyl-CoA; 2-Octaprenyl-3-methyl-5-hydroxy-6-methoxy-1,4-benzoquinol; D-Tagatose 6-phosphate; D-Tagatose 1,6-biphosphate; 4-Guanidinobutanamide; 4-Guanidinobutanoate; Xanthosine; D-Ribose; 5-Phosphoribosylamine; 2-phospho-4--cytidine5-diphospho-2-C-methyl-D-erythritol; 2-C-methyl-D-erythritol2-4-cyclodiphosphate; (R)-3-hydroxy-cis-dodec-5-enoyl-[acyl-carrier protein]; trans-3-cis-5-dodecenoyl-[acyl-carrier protein]; Hydroxypyruvate; CDP-1,2-dioctadecanoylglycerol; phosphoribulosylformimino-AICAR-phosphate; CDP-1,2-dianteisoheptadecanoylglycerol; Dianteisoheptadecanoylphosphatidylserine; R-3-hydroxypalmitoyl-acyl-carrierprotein-; 3-oxohexadecanoyl-acp; N-Acetyl-D-glucosamine 6-phosphate; apo-ACP; 2-keto-3-deoxygluconate; HCN; Thiocyanate; 4-Imidazolone-5-propanoate; N-Formimino-L-glutamate; Adenosine; L-Valine; D-Lactate; two linked disacharide pentapeptide and tetrapeptide murein units (uncrosslinked, middle of chain); Biotinyl-5-AMP; Apo-[carboxylase]; Glycogen; 1-Acyl-sn-glycero-3-phosphoglycerol octadecanoyl; Deoxyuridine; dUMP; (R)-3-hydroxy-cis-vacc-11-enoyl-[acyl-carrier protein]; trans-3-cis-11-vacceoyl-[acyl-carrier protein]; Gly-Cys; 1-tetradec-7-enoyl-sn-glycerol 3-phosphate; tetradecenoate; Cytochrome c2+; Cytochrome c3+; 4-Hydroxybenzoate; Solanesyl diphosphate; Nonaprenyl-4-hydroxybenzoate; applipoprotein; phosphatidylethanolamine dihexadecanoyl; Lipoprotein; 1,2-didodecanoyl-sn-glycerol 3-phosphate; CDP-1,2-didodecanoylglycerol; 2-hexadec-9-enoyl-sn-glycerol 3-phosphate; O2-; 14-methyl-3-hydroxy-hexa-decanoyl-ACP; 14-methyl-trans-hexa-dec-2-enoyl-ACP; D-3-Hydroxydodecanoyl-[acp]; 3-Oxoadipate; 3-Oxoadipyl-CoA; Agmatine; CoproporphyrinogenIII; ProtoporphyrinogenIX; beta-D-Glucose 1-phosphate; Aminoacetaldehyde; Carnitine; Toxopyrimidine; 4-Amino-5-phosphomethyl-2-methylpyrimidine; Xylose; Acetyl-maltose; Ala-Gln; UDP-2,3-bis(3-hydroxytetradecanoyl)glucosamine; Lipid X; Mercaptopyruvate; Phosphatidylglycerol dihexadecanoyl; 2-Acyl-sn-glycero-3-phosphoglycerol hexadecanoyl; Maltohexaose; Nicotinamide ribonucleotide; N-Ribosylnicotinamide; Ala-Leu; L-Leucine; dUTP; dUDP; O-Phospho-L-homoserine; N2-Succinyl-L-arginine; L-Lysine; L-beta-Lysine; 4--cytidine5-diphospho-2-C-methyl-D-erythritol; phosphatidylserine didodecanoyl.
Boundary reactions, cytosol, leaves the system: phosphatidylethanolamine didodecanoyl; 3-Phosphoglycerate; gly-glu-L; Inositol 3-phosphate; D-Galacturonate; D-Tagaturonate; 5-O--1-Carboxyvinyl-3-phosphoshikimate; 15-methyl-3-hydroxy-hexa-decanoyl-ACP; 15-methyl-trans-hexa-dec-2-enoyl-ACP; Geranoyl-CoA; Isohexenyl-glutaconyl-CoA; fa12; fa12coa; UDP-galactose; AppppA; BIOT; tRNA(Pro); L-Prolyl-tRNA(Pro); 1-Acyl-sn-glycero-3-phosphoethanolamine tetradecanoyl; Neu5Ac; N-Acetyl-D-mannosamine; Protein biosynthesis; Tetradecenoyl-CoA; n-acetylglutamyl-phosphate; Dianteisopentadecanoylphosphatidylethanolamine; Decanoyl-CoA; UDP-N-acetylmuramoyl-L-alanyl-D-glutamate; UDP-N-acetylmuramoyl-L-alanyl-D-gamma-glutamyl-meso-2-6-diaminopimelate; dTMP; (R)-3-hydroxy-cis-palm-9-eoyl-[acyl-carrier protein]; trans-3-cis-9-palmitoleoyl-[acyl-carrier protein]; GDP-L-rhamnose; GDP-4-oxo-L-rhamnose; phosphatidylethanolamine dihexadec-9enoyl; 4-Oxobutanoate; Oxopent-4-enoate; 1-Hydroxy-2-methyl-2-butenyl 4-diphosphate; DMAPP; Phosphatidylglycerophosphate dioctadecanoyl; Phosphatidylglycerol dioctadecanoyl; L-Kynurenine; 2-Acyl-sn-glycero-3-phosphoglycerol octadecanoyl; Oxalate; Phosphatidylglycerophosphate ditetradec-7-enoyl; Phosphatidylglycerol ditetradec-7-enoyl; 1-Acyl-sn-glycero-3-phosphoglycerol tetradec-7-enoyl; Allantoin; (R)-3-Hydroxydecanoyl-[acyl-carrier protein]; 3-oxodecanoyl-acp; D-erythro-imidazol-glycerol-phosphate; Diisoheptadecanoylphosphatidylglycerophosphate; Diisoheptadecanoylphosphatidylglycerol; 1,2-dihexadec-9-enoyl-sn-glycerol 3-phosphate; Guanine; Imidazole acetaldehyde; 4-Imidazoleacetate; 1,2-dianteisopentadecanoyl-sn-glycerol 3-phosphate; D-3-Hydroxyhexanoyl-[acp]; 6-Phospho-D-gluconate; 5-Formyltetrahydrofolate; L-Tryptophan; 5'-Phosphoribosyl-4-carboxy-5-aminoimidazole; SAICAR; N-Acetyl-D-glucosamine(anhydrous)N-Acetylmuramyl-tripeptide; L-alanine-D-glutamate-meso-2,6-diaminoheptanedioate; N-Acetyl-D-glucosamine(anhydrous)N-Acetylmuramic acid; trans,trans,cis-Geranylgeranyl diphosphate; Glutaryl-CoA; Crotonyl-CoA; D-Xylulose5-phosphate; 3-Isopropylmalate; 2-Isopropylmaleate; 2-isopropyl-3-oxosuccinate; 1,2-Diisohexadecanoyl-sn-glycerol; 2-Acyl-sn-glycero-3-phosphoglycerol tetradec-7-enoyl; Butyryl-CoA; Propionyl phosphate; Uracil; 1,2-Diacyl-sn-glycerol dioctadecanoyl; Gly-Leu; 2-hexadecanoyl-sn-glycerol 3-phosphate; Acetyl-ACP; L-Methionine S-oxide; Amylotriose; Undecaprenyl-diphospho-N-acetylmuramoyl-(N-acetylglucosamine)-L-alanyl-gamma-D-glutamyl-L-lysyl-D-alanyl-D-alanine; Undecaprenyl-diphospho-N-acetylmuramoyl-(N-acetylglucosamine)-L-alanyl-D-isoglutaminyl-L-lysyl-D-alanyl-D-alanine; Carbamoylphosphate; Adenosine 3-5-bisphosphate; Glycerone; S-(2-Methylbutanoyl)-dihydrolipoamide-E; UDP-N-acetylmuramoyl-L-alanine; FAICAR; 2-Phospho-D-glycerate; ala-L-glu-L; Protocatechuate; Hexadecenoyl-CoA; Cytosine; 5-phosphoribosyl-5-carboxyaminoimidazole; Cys-Gly; 2-Acyl-sn-glycero-3-phosphoglycerol tetradecanoyl; N-Formyl-GAR; GAR; Diisopentadecanoylphosphatidylserine; Diisopentadecanoylphosphatidylethanolamine; ala-L-asp-L; Inositol 4-phosphate; 2-Octaprenyl-3-methyl-6-methoxy-1,4-benzoquinone; Formamide; UDP-3-O-(beta-hydroxymyristoyl)-D-glucosamine; Methacrylyl-CoA; D-erythro-3-Methylmalate; ADPribose; 3-Oxodecanoyl-CoA; 4MOP; D-Fructose; (3S)-3-Hydroxyadipyl-CoA; Octanoyl-ACP; 1-Acyl-sn-glycero-3-phosphoethanolamine dodecanoyl; L-Lactaldehyde; 3-Hydroxy-3-(4-methylpent-3-en-1-yl)glutaryl-CoA; 7-Methyl-3-oxo-6-octenoyl-CoA; 8-Amino-7-oxononanoate; 7-8-Diaminononanoate; N-Succinyl-L-glutamate; Octadecenoyl-ACP; Dianteisopentadecanoylphosphatidylglycerol; N-5-phosphoribosyl-anthranilate; 1-(2-carboxyphenylamino)-1-deoxyribulose 5-phosphate; Ethanol; 13-methyl-3-hydroxy-tetra-decanoyl-ACP; 13-methyl-trans-tetra-dec-2-enoyl-ACP; phosphoserine; Thiamin; 1,2-Diisoheptadecanoyl-sn-glycerol; 1,2-diisoheptadecanoyl-sn-glycerol 3-phosphate; fa1coa; 1-isotetradecanoyl-sn-glycerol 3-phosphate; gamma-Glutamyl-3-aminopropiononitrile; R-3-Hydroxyoctadecanoyl-acyl-carrierprotein-; trans-octadec-2-enoyl-[acyl-carrier protein]; Acetoacetate; Fumarylacetoacetate; Dianteisoheptadecanoylphosphatidylglycerophosphate; Dianteisoheptadecanoylphosphatidylglycerol; 3-Oxopalmitoyl-CoA; Precorrin 1; 2-Oxo-3-hydroxy-4-phosphobutanoate; N-Carbamoylputrescine; Putrescine; phosphatidylserine dihexadecanoyl.
Boundary reactions, cytosol, leaves the system: 10-methyl-3-hydroxy-dodecanoyl-ACP; 10-methyl-trans-dodec-2-enoyl-ACP; 2-Acyl-sn-glycero-3-phosphoglycerol octadec-11-enoyl; (2E)-Hexenoyl-[acp]; Deamido-NAD; Isovaleryl-CoA; Dimethylacryloyl-CoA; Phosphatidylglycerophosphate ditetradecanoyl; Phosphatidylglycerol ditetradecanoyl; 5-Amino-6--5-phosphoribosylaminouracil; 2-Octaprenyl-6-methoxy-1,4-benzoquinol; 2-Octaprenyl3-methyl-6-methoxy- 1,4-benzoquinol; Isopentadecanoyllipoteichoic acid (n=24), linked, unsubstituted; Isopentadecanoyllipoteichoic acid (n=24), linked, N-acetyl-D-glucosamine; Propionyladenylate; UppppU; 1-Acyl-sn-glycero-3-phosphoglycerol hexadecanoyl; Butyrate; NO; Nitrate; (S)-Hydroxyoctanoyl-CoA; 1-isohexadecanoyl-sn-glycerol 3-phosphate; 6-phospho-D-glucono-1-5-lactone; Oxidized glutathione; UDP-3-O-(beta-hydroxymyristoyl)-N-acetylglucosamine; Farnesylfarnesylgeraniol; 3-Octaprenyl-4-hydroxybenzoate; Sedoheptulose7-phosphate; 1,2-Dianteisopentadecanoyl-sn-glycerol; PAN; 1,6-anhydrous-N-Acetylmuramyl-tripeptide; L-Methionine (R)-S-oxide; Aminoethanol; CMP-KDO; 3-Oxododecanoyl-CoA; 4-Hydroxy-L-threonine; D-Altronate; Cobinamide; Adenosyl cobinamide; 4-Hydroxy-2-oxoglutarate; UDP-N-acetylglucosamine enolpyruvate; Zn2+; 9-methyl-3-hydroxy-decanoyl-ACP; 9-methyl-trans-dec-2-enoyl-ACP; N-Pantothenoylcysteine; D-mannose-6-phosphate; 2-Acyl-sn-glycero-3-phosphoethanolamine tetradec-7-enoyl; deoxyribose-5-phosphate; Thyminose; 1-Acyl-sn-glycero-3-phosphoethanolamine hexadecanoyl; Lipoylprotein; S-Aminomethyldihydrolipoylprotein; Oxidizedferredoxin; Reducedferredoxin; Diisotetradecanoylphosphatidylethanolamine; Mn2+; (2E)-Tetradecenoyl-CoA; Melibiose; Propionate; fa1; Geranylgeranyl diphosphate; pendp; Melitose; Sucrose; Phosphatidylglycerophosphate didodecanoyl; Phosphatidylglycerol didodecanoyl; 5'-Phosphoribosylformylglycinamidine; AIR; 4-Hydroxy-2-oxovalerate; 1-Acyl-sn-glycero-3-phosphoglycerol dodecanoyl; Hg2+; trans-Octodec-2-enoyl-ACP; 2-tetradecanoyl-sn-glycerol 3-phosphate; Diisotetradecanoylphosphatidylglycerophosphate; Diisotetradecanoylphosphatidylglycerol; CDP-1,2-diisoheptadecanoylglycerol; Diisoheptadecanoylphosphatidylserine; Undecaprenyl diphospho N-acetyl-glucosamine; Hg; phosphatidylserine dioctadec-11-enoyl; Ala-Ala; UDP-N-acetylmuramoyl-L-alanyl-gamma-D-glutamyl-L-lysine; glutaredoxin (reduced); glutaredoxin (oxidized); ADC; Lauroyl-KDO2-lipid IV(A); kdo2-lipid iva; Calomide; (S)-Hydroxyhexanoyl-CoA; 3-Oxohexanoyl-CoA; 2-Phosphoglycolate; Glycolate; Fe2+; fe3; Chitobiose; 4a-Hydroxytetrahydrobiopterin; Glycerophosphoserine; dAMP; D-glucose-6-phosphate; Tetradecenoyl-ACP; 2-Octaprenylphenol; 1-anteisoheptadecanoyl-sn-glycerol 3-phosphate; Peptide-L-methionine; Peptide-L-methionine (R)-S-oxide; D-Mannonate; D-Fructuronate; 4-Aminobutanal; GABA; fa11; Ala-His; 3-Phosphonooxypyruvate; D-Galactose 1-phosphate; Dianteisoheptadecanoylphosphatidylethanolamine; Dihydrolipolprotein; KDO-lipid IV(A); Gly-Met; (2E)-Hexadecenoyl-[acp]; 4-methyl-3-hydroxy-hexanoyl-ACP; 4-methyl-trans-hex-2-enoyl-ACP; 1-Acyl-sn-glycero-3-phosphoethanolamine tetradec-7-enoyl; Pantoate; 2-Dehydropantoate; cis-Aconitate; D-Glucosamine1-phosphate; N-Acetyl-D-glucosamine1-phosphate; Stearoyllipoteichoic acid (n=24), linked, unsubstituted; Stearoyllipoteichoic acid (n=24), linked, N-acetyl-D-glucosamine; fa3; Siroheme; L-2-Amino-acetoacetate; Dethiobiotin; N-Acetyl-D-galactosamine 6-phosphate; D-Galactosamine 6-phosphate; Stachyose; phosphatidylserine ditetradec-7-enoyl; phosphatidylethanolamine ditetradec-7-enoyl; dTDP-rhamnose; D-Glyceraldehyde; 1-hexadec-9-enoyl-sn-glycerol 3-phosphate; TRHL; 1-Acyl-sn-glycero-3-phosphoglycerol tetradecanoyl; Isohexadecanoyllipoteichoic acid (n=24), linked, unsubstituted; Isohexadecanoyllipoteichoic acid (n=24), linked, N-acetyl-D-glucosamine; Citrulline; 2-tetradec-7-enoyl-sn-glycerol 3-phosphate; (R)-3-Hydroxybutanoyl-CoA; three disacharide linked murein units (tetrapeptide crosslinked tetrapeptide (A2pm->D-ala) & tetrapeptide corsslinked tetrapeptide (A2pm->D-ala)) (middle of chain); three disacharide linked murein units (tetrapeptide crosslinked tetrapeptide (A2pm->D-ala), one uncrosslinked tetrapaptide) (middle of chain); two disacharide linked murein units, pentapeptide crosslinked tetrapeptide (A2pm->D-ala) (middle of chain); 1,2-Diacyl-sn-glycerol didodecanoyl.
Boundary reactions, cytosol, leaves the system: Dihydrofolate; Folate; 2-Oxo-3-hydroxyisovalerate; L-Rhamnose; L-Rhamnulose; cis-2-Methylaconitate; (S)-3-Hydroxytetradecanoyl-CoA; met-L-ala-L; 2-Octaprenyl-6-hydroxyphenol; Acetol; XDP; L-Glutamate5-semialdehyde; Acrylate; Acrylamide; Cyanate; Carbamate; GppppG; 5-Hydroxyisourate; 5-Hydroxy-2-oxo-4-ureido-2,5-dihydro-1H-imidazole-5-carboxylate; Tartrate; Palmitoyl-ACP; Geranyldiphosphate; Vitamin B12; Undecaprenyl-diphospho-N-acetylmuramoyl-(N-acetylglucosamine)-L-alanyl-D-glutaminyl-meso-2,6-diaminopimeloyl-D-alanyl-D-alanine; Citrate; phosphatidylethanolamine dioctadec-11-enoyl; UDP-N-acetylmuramoyl-L-alanyl-D-glutamyl-6-carboxy-L-lysyl-D-alanyl- D-alanine; beta-D-Glucose; Peptidoglycan polymer (n-1 subunits); Bactoprenyl diphosphate; Peptidoglycan polymer (n subunits); 2-Acyl-sn-glycero-3-phosphoethanolamine hexadec-9-enoyl; Pantetheine; dITP; dIMP; dIDP; beta-Alanine; 3-Aminopropanal; (2E)-Hexenoyl-CoA; 4-Nitrophenyl phosphate; PNP; Diisoheptadecanoylphosphatidylethanolamine; (R)-3-hydroxy-cis-myristol-7-eoyl-[acyl-carrier protein]; trans-3-cis-7-myristoleoyl-[acyl-carrier protein]; Deoxyinosine; L-Rhamnulose 1-phosphate; Acetamide; Pimeloyl-CoA; Decanoate; tetrahydrodipicolinate; N-Succinyl-L-2-amino-6-oxopimelate; 2-Acetamido-5-oxopentanoate; Indole-3-acetamide; Indoleacetate; Propanal; Optal; Phosphatidylglycerol dioctadec-11-enoyl; Myristoyllipoteichoic acid (n=24), linked, unsubstituted; Myristoyllipoteichoic acid (n=24), linked, N-acetyl-D-glucosamine; Protein dithiol; Protein disulfide; Cystathionine; Allophanate; Diisopentadecanoylphosphatidylglycerol; 2-Aceto-2-hydroxybutanoate; 1-Acyl-sn-glycero-3-phosphoglycerol octadec-11-enoyl; L-Lyxulose; L-Lyxose; Glucuronate; 1,2-Diisotetradecanoyl-sn-glycerol; N-Formylkynurenine; Protoporphyrin; 3-Oxotetradecanoyl-CoA; ALCTT; (R)-S-Lactoylglutathione; 5-Amino-6--5-phosphoribitylaminouracil; 3-oxoadipate-enol-lactone; gly-asn-L; Isotetradecanoyllipoteichoic acid (n=24), linked, unsubstituted; Isotetradecanoyllipoteichoic acid (n=24), linked, N-acetyl-D-glucosamine; Ornithine; 2-Acyl-sn-glycero-3-phosphoglycerol hexadec-9-enoyl; Octadecenoyl-CoA; Pretyrosine; 1,2-Diacyl-sn-glycerol ditetradecanoyl; THF-L-glutamate; Maltoheptaose; N-Succinyl-L-2,6-diaminopimelate; 2-Octaprenyl-6-methoxyphenol; 1,2-Diacyl-sn-glycerol dihexadec-9-enoyl; Manninotriose; 3-Ketoglutaryl-ACP-methyl-ester; 3-Hydroxyglutaryl-ACP-methyl-ester; alpha-L-Rhamnose; beta-L-Rhamnose; (2R,5Z)-4-methyl-5-[2-(phosphonatooxy)ethylidene]-2,5-dihydro-1,3-thiazole-2-carboxylate; O-[S-(6-methoxycarbonylhexanoyl)pantetheine-4'-phosphoryl]-L-serine(1-) residue; Methanol; 7-Hydroxy-7-oxoheptanoyl-[acyl-carrier protein]; 8-amino-2,12,12-trihydroxy-4,4a,5a,6,9,10,11,11a,12,12a-decahydro-[1,3,2]dioxaphosphinino[4',5':5,6]pyrano[3,2-g]pteridine 2-oxide; Thiocarboxylated-MPT-synthases; Molybdopterin; C-terminal Gly-Gly residue; MPT-Synthases [c0]; Carboxyadenylated-MPT-synthases; A(H2); an oxidized electron carrier; (8S)-3',8-cyclo-7,8-dihydroguanosine 5'-triphosphate; Enoylpimeloyl-ACP-methyl-esters; (2S,4S)-4-Hydroxy-2,3,4,5-tetrahydrodipicolinate; 3-hydroxypimeloyl-ACP-methyl-esters; Molybdate; 5'-O-{[({[(5aR,8R,9aR)-2-amino-4-oxo-6-sulfanyl-7-sulfido-3,5,5a,8,9a,10-hexahydro-4H-pyrano[3,2-g]pteridin-8-yl]methoxy}phosphinato)oxy]phosphinato}adenosine; Mo-molybdopterin; Iminoglycine; C-terminal Gly-NH-CH(2)-C(O)SH residue; Enoylglutaryl-ACP-methyl-esters; Glutaryl-ACP-methyl-esters; Reduced-Flavoproteins; Cbi(II); Oxidized-Flavoproteins; bis(molybdenum cofactor); bis(guanylyl molybdopterin) cofactor; 4-O-Phospho-alpha-Kdo-(2->6)-lipid IVA; (2S)-2-amino-5-[(3-aminopropyl)amino]pentanoate; Spermidine; cis-3-Decenoyl-[acyl-carrier protein]; MCD; Malonyl-acp-methyl-ester; 2,5-diamino-6-ribitylamino-4(3H)-pyrimidinone 5'-phosphate; CO; FMNH2; DMAP; 3,3,4,5-tetramethyl-7-[(2S,3S,4R)-2,3,4-trihydroxy-5-(phosphonatooxy)pentyl]-2,3-dihydro-1H,7H-naphtho[1,8-fg]pteridine-9,11(8H,10H)-dione; 3-Ketopimeloyl-ACP-methyl-esters; Allysine; Adenylated-ThiS-Proteins; (S)-(+)-allantoin; MGD; 2-(2-Carboxy-4-methylthiazol-5-yl)ethyl phosphate; Cytochrome-C-red; Cytochrome-C-ox; Hydracrylic acid; Base Q; 7-Cyano-7-deazaguanine; (2Z)-3-(carbamoylamino)prop-2-enoate; (2Z)-3-aminoprop-2-enoate; (2Z)-3-(carbamoylamino)prop-2-eneperoxoic acid; (2Z)-3-aminoprop-2-eneperoxoic acid; (2R)-2-azaniumyl-4-{[(2R)-2-azaniumyl-2-carboxylatoethyl]sulfanyl}butanoate.
Boundary reactions, cytosol, leaves the system: 2-Octaprenyl-6-methoxy-1,4-benzoquinone; 2-Dehydro-3-deoxy-D-galactonate 6-phosphate; galacturonate; Oxidized-flavodoxins; Reduced-flavodoxins; Gcv-H; N(6)-octanoyl-L-lysine residue; (R)-Allantoin; 2-Oxo-6-aminocaproate; delta1-Piperideine-2-carboxylate; L-2-Amino-6-oxopimelate; Mg; 2-Amino-3-carboxymuconate semialdehyde; Formaldehyde; 5-Aminopentanoate; DNA; Protein; mRNA; Cl-; Co2+; Stearoylcardiolipin (B. subtilis); core oligosaccharide lipid A; Dimethylbenzimidazole; H+; ATP; ADP; H2O; Phosphate; 1,3-Propanediol; 3-Hydroxypropanal; Gulonate; 3-Dehydro-L-gulonate; D-arabino-6-Phospho-hex-3-ulose; 5-Aminopentanamide; 3-Sulfinoalanine; 3-Sulfinopyruvate; D-Aspartate; (E)-Cinnamate; D-methylmalonyl-CoA; Allantoate; Ureidoglycine; L-Fuculose; L-Fuculose1-phosphate; Salicylaldehyde; SALC; 6-O-phosphonato-beta-D-fructofuranose; 1,2-Dihydroxycyclohexa-3,5-diene-1-carboxylate; GLCN; D-Xylonolactone; Ribose 1-phosphate; cis-1,2-dihydroxybenzoate; alpha-D-Ribose 5-phosphate; L-Pipecolate; delta1-Piperideine-6-L-carboxylate; Glutaconyl-1-CoA; Thymine; deoxyribose-1-phosphate; L-Iditol; L-Sorbose; Dulcose; Ureidoglycolate; 4-Hydroxybutanoate; 4-Hydroxybutyryl-CoA; N-formyl-L-glutamate; Butanoylphosphate; N-Formyl-L-glutamate; GLUM; 4-Hydroxyphenylacetaldehyde; Benzaldehyde; PLCT; 2-Hydroxyglutarate; 2-Hydroxyglutaryl-CoA; deoxyribose 1-phosphate; (2S)-2-hydroxy-2-methyl-3-oxobutanoate; (1S,2S)-2-hydroxy-1-methylpropane-1,2,3-tricarboxylate; D-Citramalate; Citraconate; 2-Amino-acetoacetate; [Pyruvate kinase] phosphate; [Pyruvate kinase]; (1E)-1-methylprop-1-ene-1,2,3-tricarboxylate; alpha-D-Galactose; 5-Oxopentanoate; Glutarate; L-2-Aminoadipate; 2-Oxoadipate; Muconolactone; 1-O-phosphonato-D-mannitol; D-Mannitol; cis,cis-Muconate; gamma-glutamyl-putrescine; gamma-glutamyl-gamma-butyraldehyde; Dimethylglycine; Sarcosine; alpha,omega-Diamine; omega-Aminoaldehyde; 5-Formiminotetrahydrofolate; (4S,5S)-4,5-Dihydroxy-2,6-dioxohexanoate; Butanal; DKDI; 5-Deoxy glucuronic acid; D-Lysine; gamma-L-Glutamylputrescine; L-Rhamnonate; 2-Dehydro-3-deoxy-L-rhamnonate; 3'-AMP; (+/-)-trans-Acenaphthene-1,2-diol; Acenaphthoquinone; Cadaverine; Hydrouracil; D-Xylono-1,4-lactone; (2R,3S,4R)-2,3,4,5-tetrahydroxypentanoate; L-Rhamnofuranose; L-Rhamno-1,4-lactone; D-Galactono-1,4-lactone; Lactose-6-phosphate; 6-Phospho-D-galactose; 2,5-Dioxopentanoate; cis-1,2-Dihydronaphthalene-1,2-diol; 1,2-Naphthalenediol; 2-Dehydro-3-deoxy-D-galactonate; 3-Ureidopropanoate; Naphthalene; [Isocitrate dehydrogenase (NADP+)]; [Isocitrate dehydrogenase (NADP+)] phosphate.
Boundary reactions, extracellular, leaves the system: H+; Fumarate; Succinate; Pb; PPi; L-Proline; Na+; Cd2+; Cbl; Inosine; L-Glutamate; Cytidine; Ca2+; Cu2+; Thymidine; (R)-3-Hydroxybutanoate; NH3; Ni2+; K+; Glycerol; Phosphate; Deoxyadenosine; Uridine; Palmitate; D-Glucose; Deoxycytidine; Carnitine; Xylose; L-Aspartate; L-Alanine; XAN; Allantoin; Heme; D-Alanine; Galactose; Cytosine; Glycine; Thiamin; Acetoacetate; Butyrate; L-Lactate; Zn2+; Sulfate; BET; Myristic acid; Mn2+; Guanosine; Hg2+; Vitamin B12; Choline; Uracil; ocdca; Adenine; Calomide; H2O; Mg; fe3; O2; Methanol; CO2; Enterobactin; Fe-enterochlin.